One subsystem of MGYG000313469.gff (ParkinsonLab/ChickenGIT_modeling), a genome-scale metabolic model of an organism or community that the file does not name: 18 reactions and 4 genes.

1. Ethanol:NAD+ oxidoreductase, EC 1.1.1.1
   NAD + Ethanol <=> H+ + NADH + Acetaldehyde  (cytosol)
   Genes: MGYG000313469_40_12112_9524

2. Glycerol:NAD+ oxidoreductase, EC 1.1.1.1
   NAD + Glycerol <=> H+ + NADH + D-Glyceraldehyde  (cytosol)
   Genes: MGYG000313469_40_12112_9524 or MGYG000313469_7_7186_6131

3. acetyl-CoA:3-methyl-2-oxobutanoate C-acetyltransferase (thioester-hydrolysing, carboxymethyl-forming), EC 2.3.3.13, 4.1.3.12
   H2O + Acetyl-CoA + 3-Methyl-2-oxobutanoate => H+ + CoA + 2-Isopropylmalate  (cytosol)
   Genes: MGYG000313469_17_4774_3131

4. Retinol:NAD+ oxidoreductase, EC 1.1.1.1
   NAD + Retinol <=> H+ + NADH + Retinal  (cytosol)
   Genes: MGYG000313469_40_12112_9524

5. Propane-1,3-diol:NAD+ 1-oxidoreductase, EC 1.1.1.1
   H+ + NADH + Propanal <=> NAD + Optal  (cytosol)
   Genes: MGYG000313469_40_12112_9524 or MGYG000313469_72_3470_2340

6. Phenylethylalcohol:NAD+ oxidoreductase, EC 1.1.1.1
   NAD + 2-phenylethanol <=> H+ + NADH + alpha-Tolualdehyde  (cytosol)
   Genes: MGYG000313469_40_12112_9524

7. 4-Hydroxyphenylethanol:NAD+ oxidoreductase, EC 1.1.1.1
   NAD + Tyrosol <=> H+ + NADH + 4-Hydroxyphenylacetaldehyde  (cytosol)
   Genes: MGYG000313469_40_12112_9524

8. rxn03282, EC 1.1.1.1
   NAD + 5beta-Cholestane-3alpha,7alpha,26-triol <=> H+ + NADH + 3alpha,7alpha-Dihydroxy-5beta-cholestan-26-al  (cytosol)
   Genes: MGYG000313469_40_12112_9524

9. 3,4-Dihydroxyphenylethyleneglycol:NAD+ oxidoreductase, EC 1.1.1.1
   NAD + 3,4-Dihydroxyphenylethyleneglycol <=> H+ + NADH + 3,4-Dihydroxymandelaldehyde  (cytosol)
   Genes: MGYG000313469_40_12112_9524

10. 3-Methylbutanol:NAD(P) oxidoreductase, EC 1.1.1.1
   NAD + Isoamyl alcohol <=> H+ + NADH + 3-Methylbutanal  (cytosol)
   Genes: MGYG000313469_40_12112_9524

11. 1-hydroxymethylnaphthalene:NAD+ oxidoreductase, EC 1.1.1.1
   NAD + 1-Naphthalenemethanol <=> H+ + NADH + 1-Naphthaldehyde  (cytosol)
   Genes: MGYG000313469_40_12112_9524

12. (2-naphthyl)methanol:NAD+ oxidoreductase, EC 1.1.1.1
   NAD + (2-Naphthyl)methanol <=> H+ + NADH + 2-Naphthaldehyde  (cytosol)
   Genes: MGYG000313469_40_12112_9524

13. Trichloroethanol:NAD+ oxidoreductase, EC 1.1.1.1
   H+ + NADH + Chloral hydrate => H2O + NAD + Trichloroethanol  (cytosol)
   Genes: MGYG000313469_40_12112_9524

14. alcophosphamide:NAD+ oxidoreductase, EC 1.1.1.1
   H+ + NADH + Aldophosphamide <=> NAD + Alcophosphamide  (cytosol)
   Genes: MGYG000313469_40_12112_9524

15. 2-phenyl-1,3-propanediol monocarbamate:NAD+ oxidoreductase, EC 1.1.1.1
   NAD + 2-Phenyl-1,3-propanediol monocarbamate <=> H+ + NADH + 3-Carbamoyl-2-phenylpropionaldehyde  (cytosol)
   Genes: MGYG000313469_40_12112_9524

16. 4-hydroxy-5-phenyltetrahydro-1,3-oxazin-2-one:NAD+ oxidoreductase, EC 1.1.1.1
   NAD + 4-Hydroxy-5-phenyltetrahydro-1,3-oxazin-2-one <=> H+ + NADH + 5-Phenyl-1,3-oxazinane-2,4-dione  (cytosol)
   Genes: MGYG000313469_40_12112_9524

17. trans-3-Chloro-2-propene-1-ol:NAD+ oxidoreductase, EC 1.1.1.1
   NAD + trans-3-Chloro-2-propene-1-ol <=> H+ + NADH + 3-Chloroallyl aldehyde  (cytosol)
   Genes: MGYG000313469_40_12112_9524

18. cis-3-Chloro-2-propene-1-ol:NAD+ oxidoreductase, EC 1.1.1.1
   NAD + cis-3-Chloro-2-propene-1-ol <=> H+ + NADH + cis-3-Chloroallyl aldehyde  (cytosol)
   Genes: MGYG000313469_40_12112_9524

Genes: MGYG000313469_40_12112_9524, MGYG000313469_7_7186_6131, MGYG000313469_17_4774_3131, MGYG000313469_72_3470_2340

Subsystem: 3-methylbutanol biosynthesis (engineered)